1441379.3 (emmamglass/PATHGENN): Pantothenate and CoA biosynthesis
Organism: Mycoplasmoides pneumoniae M29
6 reactions and 1 gene.
The model file names no subsystems; reactions are grouped by the subsystem or pathway that their identifiers have in BiGG, VMH, KEGG or MetaCyc, so a group may be only a fragment of its pathway.
Identifiers like mpn:MPN298 are KEGG genes, often of other species, which seem to stand in for this genome's matching genes.

1. CoA:apo-[acyl-carrier-protein] pantetheinephosphotransferase, EC 2.7.8.-, 2.7.8.7
   CoA + apo-ACP <-> Adenosine 3-5-bisphosphate + ACP  (cytosol)
   Genes: mpn:MPN298

2. ATP:pantothenate 4'-phosphotransferase, EC 2.7.1.33
   ATP + PAN -> ADP + H+ + 4-phosphopantothenate  (cytosol)

3. (R)-4'-Phosphopantothenate:L-Cysteine Ligase, EC 6.3.2.5
   4-phosphopantothenate + CTP + L-Cysteine -> (R)-4'-Phosphopantothenoyl-L-cysteine + PPi + CMP + 2 H+  (cytosol)

4. N-[(R)-4'-Phosphopantothenoyl]-L-cysteine carboxy-lyase, EC 4.1.1.36
   (R)-4'-Phosphopantothenoyl-L-cysteine + H+ -> CO2 + Phosphopantetheine  (cytosol)

5. ATP:pantetheine-4'-phosphate adenylyltransferase, EC 2.7.7.3
   Phosphopantetheine + ATP -> Dephospho-CoA + PPi  (cytosol)

6. ATP:dephospho-CoA 3'-phosphotransferase, EC 2.7.1.24
   Dephospho-CoA + ATP -> ADP + CoA + H+  (cytosol)